Path2Models BMID000000142812: Alanine, aspartate and glutamate metabolism
Organism: Chlamydia trachomatis E/SotonE4
4 reactions and 3 genes.
The model assigns no subsystems; reactions are grouped by the KEGG pathway of their KEGG reaction, so a group may be only a fragment of its pathway. Arrows are two-way because the pipeline did not curate directions.

1. L-glutamine:D-fructose-6-phosphate isomerase (deaminating) (MNXR37162_i), EC 2.6.1.16
   L-glutamine zwitterion + beta-D-fructofuranose 6-phosphate(2-) <=> 2-ammonio-2-deoxy-D-glucopyranose 6-phosphate(1-) + L-glutamate  (intracellular)
   Genes: SOTONE4_00871 or MetaCyc_GJU4_869_MONOMER
   KEGG R00768

2. L-Aspartate:2-oxoglutarate aminotransferase (MNXR32641_i), EC 2.6.1.1
   oxaloacetate + L-glutamate <=> 2-oxoglutarate + L-aspartate(1-)  (intracellular)
   Genes: MetaCyc_GJU4_672_MONOMER
   KEGG R00355

3. IMP:L-aspartate ligase (GDP-forming) (MNXR54990_i), EC 6.3.4.4
   H(+) + IMP(2-) + L-aspartate(1-) + GTP <=> 2 H(+) + GDP(2-) + N(6)-(1,2-dicarboxylatoethyl)-AMP(4-) + phosphate  (intracellular)
   KEGG R01135

4. N6-(1,2-dicarboxyethyl)AMP AMP-lyase (fumarate-forming) (MNXR514_i), EC 4.3.2.2
   AMP + fumarate(2-) <=> N(6)-(1,2-dicarboxylatoethyl)-AMP(4-)  (intracellular)
   KEGG R01083